Published model iVM679: Glyoxylate and dicarboxylate metabolism
Organism: an organism that the file does not name
5 reactions.
The model file names no subsystems; reactions are grouped by the subsystem or pathway that their identifiers have in BiGG, VMH, KEGG or MetaCyc, so a group may be only a fragment of its pathway.

1. Glycolaldehyde dehydrogenase (GCALDDr)
   gcald + h2o + nad <-> glyclt + 2 h + nadh  (cytoplasm)

2. Glycolate oxidase (GLYCTO1), EC 1.1.3.15
   glyclt + o2 -> glx + h2o2  (cytoplasm)

3. Glycolate:NAD+ oxidoreductase (R00717)
   glyclt + nad <-> glx + h + nadh  (cytoplasm)

4. glycine synthase (R01221)
   gly + nad + thf <-> co2 + h + mlthf + nadh + nh3  (cytoplasm)

5. (3R)-3-Hydroxybutanoyl-CoA hydro-lyase (R03027)
   3hbcoa-R <-> b2coa + h2o  (cytoplasm)